Fatty acid elongation in Enterococcus faecium Aus0085
Subsystem of 1305849.3 (emmamglass/Bacterial_Pathogens_GENRE_Database), a genome-scale metabolic model of Enterococcus faecium Aus0085. It holds 8 reactions and 3 genes.
The model file names no subsystems; reactions are grouped by the subsystem or pathway that their identifiers have in BiGG, VMH, KEGG or MetaCyc, so a group may be only a fragment of its pathway.
The model names genes by KEGG entries, such as dex:HWD60_13890. These are probably homologs, not this organism's own genes.

1. Enoyl-Coa Hydratase (C8:0), EC 4.2.1.17, 4.2.1.74
   (S)-Hydroxyoctanoyl-CoA <-> (2E)-Octenoyl-CoA + H2O  (cytosol)
   Genes: dex:HWD60_13890

2. Enoyl-Coa Hydratase (C6:0), EC 4.2.1.-, 4.2.1.17, 4.2.1.74
   (S)-Hydroxyhexanoyl-CoA <-> (2E)-Hexenoyl-CoA + H2O  (cytosol)
   Genes: dex:HWD60_13890

3. Enoyl-Coa Hydratase (C14:0), EC 4.2.1.17, 4.2.1.74
   (S)-3-Hydroxytetradecanoyl-CoA <-> (2E)-Tetradecenoyl-CoA + H2O  (cytosol)
   Genes: dex:HWD60_13890

4. Enoyl-Coa Hydratase (C12:0), EC 4.2.1.17, 4.2.1.74
   (S)-3-Hydroxydodecanoyl-CoA <-> (2E)-Dodecenoyl-CoA + H2O  (cytosol)
   Genes: dex:HWD60_13890

5. Enoyl-Coa Hydratase (C10:0), EC 4.2.1.17, 4.2.1.74
   (S)-Hydroxydecanoyl-CoA <-> (2E)-Decenoyl-CoA + H2O  (cytosol)
   Genes: dex:HWD60_13890

6. (3S)-3-Hydroxyacyl-CoA hydro-lyase, EC 4.2.1.-, 4.2.1.134, 4.2.1.17
   (S)-3-Hydroxyacyl-CoA <-> trans-2-Enoyl-CoA + H2O  (cytosol)
   Genes: dex:HWD60_13890

7. Enoyl-Coa Hydratase (C16:0), EC 4.2.1.17, 4.2.1.74
   (S)-3-Hydroxyhexadecanoyl-CoA <-> (2E)-Hexadecenoyl-CoA + H2O  (cytosol)
   Genes: dex:HWD60_13890

8. Palmitoyl-Coa Deacylase, EC 3.1.2.2, 3.1.2.22
   Palmitoyl-CoA + H2O -> Palmitate + CoA + H+  (cytosol)
   Genes: arp:NIES39_D05890 or anb:ANA_C11553